tetrapyrrole biosynthesis II (from glycine) in an organism or community that the file does not name
Subsystem of output_pathwaytools_CFT073 (PaulineGHG/aucomana), a genome-scale metabolic model of an organism or community that the file does not name. It holds 3 reactions and 3 genes.

1. Delta-aminolevulinic acid dehydratase
   2 5-aminolevulinate → 2 H2O + H+ + porphobilinogen  (cytosol)
   Genes: c0477

2. Porphobilinogen deaminase
   4 porphobilinogen + H2O → preuroporphyrinogen + 4 ammonium  (cytosol)
   Genes: c4724

3. Uroporphyrinogen-III synthase
   preuroporphyrinogen → H2O + uroporphyrinogen-III  (cytosol)
   Genes: c4723